N-glycan metabolism in Homo sapiens
Subsystem of blankName (saracardoso/Metabolic_Models), a genome-scale metabolic model of Homo sapiens. It holds 84 reactions and 69 genes.

1. MAR07274, EC 2.4.1.258
   dolichyl-phosphate-D-mannose + G00006 → dolichyl-phosphate + G10595 + H+  (endoplasmic reticulum)
   Genes: ALG3

2. MAR07261, EC 2.4.1.256
   dolichyl-phosphate + H2O → dolichol + Pi  (endoplasmic reticulum)
   Genes: ALG10 Closed in the default model.

3. Dolichol Diffusion, Human (Uterus), EC 3.6.1.43
   dolichol [endoplasmic reticulum] → dolichol [cytosol] Closed in the default model.

4. MAR07263, EC 2.7.1.108
   CTP + dolichol → CDP + dolichyl-phosphate + H+  (cytosol)
   Genes: DOLK Closed in the default model.

5. MAR07264, EC 2.7.8.15
   dolichyl-phosphate + UDP-N-acetylglucosamine → N-acetyl-D-glucosaminyldiphosphodolichol + UMP  (cytosol)
   Genes: DPAGT1

6. MAR07265, EC 2.4.1.141
   N-acetyl-D-glucosaminyldiphosphodolichol + UDP-N-acetylglucosamine → H+ + N,N-chitobiosyldiphosphodolichol + UDP  (cytosol)
   Genes: ALG13 or ALG14

7. MAR07266, EC 2.4.1.142
   GDP-mannose + N,N-chitobiosyldiphosphodolichol → beta-D-mannosyldiacetylchitobiosyldiphosphodolichol + GDP + H+  (cytosol)
   Genes: ALG1

8. MAR07267, EC 2.4.1.132
   beta-D-mannosyldiacetylchitobiosyldiphosphodolichol + GDP-mannose → alpha-D-mannosyl-beta-D-mannosyl-diacetylchitobiosyldiphosphodolichol + GDP + H+  (cytosol)
   Genes: ALG2

9. MAR07268, EC 2.4.1.257
   alpha-D-mannosyl-beta-D-mannosyl-diacetylchitobiosyldiphosphodolichol + GDP-mannose → G00005 + GDP + H+  (cytosol)
   Genes: ALG2

10. MAR07269, EC 2.4.1.131
   G00005 + GDP-mannose → G10526 + GDP + H+  (cytosol)
   Genes: ALG11

11. MAR07270, EC 2.4.1.131
   G10526 + GDP-mannose → G00006 + GDP + H+  (cytosol)
   Genes: ALG11

12. MAR07271, EC 2.4.1.83
   dolichyl-phosphate + GDP-mannose → dolichyl-phosphate-D-mannose + GDP  (cytosol)
   Genes: (DPM1 and DPM2 and DPM3) or ALG12

13. UDPglucose:Dolichyl-Phosphate Beta-D-Glucosyltransferase (Liver), EC 2.4.1.117
   dolichyl-phosphate + UDP-glucose → UDP + dolichyl-D-glucosyl-phosphate  (cytosol)
   Genes: ALG5
   Evidence: PMID 8280060

14. Dolichyl Beta-D-Glucosyl Phosphate Flippase (Liver)
   dolichyl-D-glucosyl-phosphate [cytosol] → dolichyl-D-glucosyl-phosphate [endoplasmic reticulum]
   Evidence: PMID 12137737

15. MAR07279, EC 2.4.1.267
   dolichyl-D-glucosyl-phosphate + G00007 → dolichyl-phosphate + G10598 + H+  (endoplasmic reticulum)
   Genes: ALG6

16. MAR07278, EC 2.4.1.117
   dolichyl-phosphate + UDP-glucose → dolichyl-D-glucosyl-phosphate + UDP  (endoplasmic reticulum)
   Genes: ALG5

17. MAR07280, EC 2.4.1.265
   dolichyl-D-glucosyl-phosphate + G10598 → dolichyl-phosphate + G10599 + H+  (endoplasmic reticulum)
   Genes: ALG8

18. MAR07281, EC 2.4.1.256
   dolichyl-D-glucosyl-phosphate + G10599 → (Glc)3 (GlcNAc)2 (Man)9 (PP-Dol)1 + dolichyl-phosphate + H+  (endoplasmic reticulum)
   Genes: ALG10 or ALG10B or ALG8

19. MAR07285, EC 2.4.99.18
   (Glc)3 (GlcNAc)2 (Man)9 (PP-Dol)1 + [protein]-L-asparagine → (alpha-D-Glucosyl)3-(alpha-D-mannosyl)8-beta-D-mannosyl-diacetylchitobiosyl-L-asparagine (protein) + dolichyl-diphosphate + H+  (endoplasmic reticulum)
   Genes: (RPN2 and DAD1 and STT3A and RPN1 and DDOST) or (TUSC3 and RPN2 and DAD1 and STT3B and RPN1 and DDOST)

20. MAR07286, EC 3.2.1.106
   (alpha-D-Glucosyl)3-(alpha-D-mannosyl)8-beta-D-mannosyl-diacetylchitobiosyl-L-asparagine (protein) + H2O → (alpha-D-Glucosyl)2-(alpha-D-mannosyl)8-beta-D-mannosyl-diacetylchitobiosyl-L-asparagine (protein) + glucose  (endoplasmic reticulum)
   Genes: MOGS

21. MAR07287, EC 3.2.1.84
   (alpha-D-Glucosyl)2-(alpha-D-mannosyl)8-beta-D-mannosyl-diacetylchitobiosyl-L-asparagine (protein) + H2O → (alpha-D-Glucosyl)-(alpha-D-mannosyl)8-beta-D-mannosyl-diacetylchitobiosyl-L-asparagine (protein) + glucose  (endoplasmic reticulum)
   Genes: GANAB

22. MAR07288
   (alpha-D-Glucosyl)-(alpha-D-mannosyl)8-beta-D-mannosyl-diacetylchitobiosyl-L-asparagine (protein) + H2O → glucosyl-(alpha-D-mannosyl)7-beta-D-mannosyl-diacetylchitobiosyl-L-asparagine, isoform C (protein) + mannose  (endoplasmic reticulum) Closed in the default model.

23. MAR07291, EC 3.2.1.113
   glucosyl-(alpha-D-mannosyl)7-beta-D-mannosyl-diacetylchitobiosyl-L-asparagine, isoform C (protein) + H2O → glucosyl-(alpha-D-mannosyl)6-beta-D-mannosyl-diacetylchitobiosyl-L-asparagine (protein) + mannose  (endoplasmic reticulum)
   Genes: MAN1A1 or MAN1C1 or MAN1B1 or MAN1A2 Closed in the default model.

24. MAR07289, EC 3.2.1.113
   (alpha-D-Glucosyl)-(alpha-D-mannosyl)8-beta-D-mannosyl-diacetylchitobiosyl-L-asparagine (protein) + H2O → glucosyl-(alpha-D-mannosyl)7-beta-D-mannosyl-diacetylchitobiosyl-L-asparagine, isoform B (protein) + mannose  (endoplasmic reticulum)
   Genes: MAN1A1 or MAN1C1 or MAN1B1 or MAN1A2

25. MAR07292
   glucosyl-(alpha-D-mannosyl)7-beta-D-mannosyl-diacetylchitobiosyl-L-asparagine, isoform B (protein) + H2O → glucosyl-(alpha-D-mannosyl)6-beta-D-mannosyl-diacetylchitobiosyl-L-asparagine (protein) + mannose  (endoplasmic reticulum)

26. MAR07290
   (alpha-D-Glucosyl)-(alpha-D-mannosyl)8-beta-D-mannosyl-diacetylchitobiosyl-L-asparagine (protein) + H2O → (alpha-D-mannosyl)8-beta-D-mannosyl-diacetylchitobiosyl-L-asparagine (protein) + glucose  (endoplasmic reticulum) Closed in the default model.

27. MAR07293, EC 3.2.1.113
   (alpha-D-mannosyl)8-beta-D-mannosyl-diacetylchitobiosyl-L-asparagine (protein) + H2O → (alpha-D-mannosyl)7-beta-D-mannosyl-diacetylchitobiosyl-L-asparagine, isoform B (protein) + mannose  (endoplasmic reticulum)
   Genes: MAN1A1 or MAN1C1 or MAN1B1 or MAN1A2 Closed in the default model.

28. MAR08691
   dolichyl-diphosphate + H2O → dolichyl-phosphate + H+ + Pi  (endoplasmic reticulum)
   Genes: DOLPP1

29. MAR08692
   dolichyl-D-glucosyl-phosphate + H2O → dolichyl-phosphate + glucose + H+  (endoplasmic reticulum) Closed in the default model.

30. MAR07275, EC 2.4.1.259
   dolichyl-phosphate-D-mannose + G10595 → dolichyl-phosphate + G10596 + H+  (endoplasmic reticulum)
   Genes: (DPM1 and DPM2 and DPM3) or ALG9

31. MAR07276, EC 2.4.1.260
   dolichyl-phosphate-D-mannose + G10596 → dolichyl-phosphate + G10597 + H+  (endoplasmic reticulum)
   Genes: ALG12 or ALG3

32. MAR07277, EC 2.4.1.261
   dolichyl-phosphate-D-mannose + G10597 → dolichyl-phosphate + G00007 + H+  (endoplasmic reticulum)
   Genes: ALG9

33. MAR07301
   (alpha-D-Glucosyl)3-(alpha-D-mannosyl)8-beta-D-mannosyl-diacetylchitobiosyl-L-asparagine (protein) + 4 H2O → (alpha-D-mannosyl)7-beta-D-mannosyl-diacetylchitobiosyl-L-asparagine, isoform A (protein) + 3 glucose + mannose  (Golgi apparatus) Closed in the default model.

34. MAR07310, EC 3.2.1.113
   (alpha-D-mannosyl)7-beta-D-mannosyl-diacetylchitobiosyl-L-asparagine, isoform A (protein) + H2O → (alpha-D-mannosyl)6-beta-D-mannosyl-diacetylchitobiosyl-L-asparagine (protein) (A) + mannose  (Golgi apparatus)
   Genes: MAN1A1 or MAN1C1 or MAN1B1 or MAN1A2 Closed in the default model.

35. MAR07315, EC 3.2.1.113
   (alpha-D-mannosyl)6-beta-D-mannosyl-diacetylchitobiosyl-L-asparagine (protein) (A) + H2O → (alpha-D-mannosyl)5-beta-D-mannosyl-diacetylchitobiosyl-L-asparagine (protein) (C) + mannose  (Golgi apparatus)
   Genes: MAN1A1 or MAN1C1 or MAN1B1 or MAN1A2 Closed in the default model.

36. MAR07320, EC 3.2.1.113
   (alpha-D-mannosyl)5-beta-D-mannosyl-diacetylchitobiosyl-L-asparagine (protein) (C) + H2O → (alpha-D-mannosyl)4-beta-D-mannosyl-diacetylchitobiosyl-L-asparagine (protein) + mannose  (Golgi apparatus)
   Genes: MAN1A1 or MAN1C1 or MAN1B1 or MAN1A2 Closed in the default model.

37. MAR07323, EC 2.4.1.101
   (alpha-D-mannosyl)4-beta-D-mannosyl-diacetylchitobiosyl-L-asparagine (protein) + UDP-N-acetylglucosamine → H+ + nm4masn + UDP  (Golgi apparatus)
   Genes: MGAT1

38. MAR07324, EC 3.2.1.114
   2 H2O + nm4masn → 2 mannose + nm2masn  (Golgi apparatus)
   Genes: MAN2A1 or MAN2A2

39. MAR07325, EC 2.4.1.143
   nm2masn + UDP-N-acetylglucosamine → H+ + n2m2masn + UDP  (Golgi apparatus)
   Genes: MGAT2

40. MAR07326, EC 2.4.1.144
   n2m2masn + UDP-N-acetylglucosamine → H+ + n2m2nmasn + UDP  (Golgi apparatus)
   Genes: MGAT3

41. MAR07327, EC 2.4.1.145
   n2m2masn + UDP-N-acetylglucosamine → G00020 + H+ + UDP  (Golgi apparatus)
   Genes: MGAT4A or MGAT4B or MGAT4C Closed in the default model.

42. MAR07328, EC 2.4.1.155
   G00020 + UDP-N-acetylglucosamine → G00021 + H+ + UDP  (Golgi apparatus)
   Genes: MGAT5 Closed in the default model.

43. MAR07329, EC 2.4.1.201
   G00021 + UDP-N-acetylglucosamine → G00022 + H+ + UDP  (Golgi apparatus)
   Genes: MGAT4C
   Evidence: PMID 10570912 Closed in the default model.

44. MAR07332, EC 2.4.1.68
   GDP-L-fucose + n2m2masn → fn2m2masn + GDP + H+  (Golgi apparatus)
   Genes: FUT8 Closed in the default model.

45. MAR07333, EC 2.4.1.38
   fn2m2masn + 2 UDP-galactose → 2 H+ + l2fn2m2masn + 2 UDP  (Golgi apparatus)
   Genes: B4GALT1 or B4GALT2 or B4GALT5 or B4GALT3 Closed in the default model.

46. MAR07334, EC 2.4.99.1
   2 CMP-N-acetylneuraminate + l2fn2m2masn → 2 CMP + 2 H+ + PA6  (Golgi apparatus)
   Genes: ST6GAL1 or ST6GAL2 Closed in the default model.

47. MAR08693, EC 2.4.1.145
   n2m2masn + UDP-N-acetylglucosamine → H+ + n3m2masn + UDP  (Golgi apparatus)
   Genes: MGAT4A or MGAT4B or MGAT4C Closed in the default model.

48. MAR08694, EC 2.4.1.155
   n3m2masn + UDP-N-acetylglucosamine → H+ + n4m2masn + UDP  (Golgi apparatus)
   Genes: MGAT5 Closed in the default model.

49. MAR08695
   n4m2masn + UDP-N-acetylglucosamine → H+ + n5m2masn + UDP  (Golgi apparatus) Closed in the default model.

50. MAR07313, EC 3.2.1.113
   (alpha-D-mannosyl)7-beta-D-mannosyl-diacetylchitobiosyl-L-asparagine, isoform A (protein) + H2O → (alpha-D-mannosyl)6-beta-D-mannosyl-diacetylchitobiosyl-L-asparagine (protein) (C) + mannose  (Golgi apparatus)
   Genes: MAN1A1 or MAN1C1 or MAN1B1 or MAN1A2 Closed in the default model.

51. MAR07319, EC 3.2.1.113
   (alpha-D-mannosyl)6-beta-D-mannosyl-diacetylchitobiosyl-L-asparagine (protein) (C) + H2O → (alpha-D-mannosyl)5-beta-D-mannosyl-diacetylchitobiosyl-L-asparagine (protein) (C) + mannose  (Golgi apparatus)
   Genes: MAN1A1 or MAN1C1 or MAN1B1 or MAN1A2 Closed in the default model.

52. MAR07302
   (alpha-D-Glucosyl)2-(alpha-D-mannosyl)8-beta-D-mannosyl-diacetylchitobiosyl-L-asparagine (protein) + 3 H2O → (alpha-D-mannosyl)7-beta-D-mannosyl-diacetylchitobiosyl-L-asparagine, isoform A (protein) + 2 glucose + mannose  (Golgi apparatus) Closed in the default model.

53. MAR07303
   (alpha-D-Glucosyl)-(alpha-D-mannosyl)8-beta-D-mannosyl-diacetylchitobiosyl-L-asparagine (protein) + 2 H2O → (alpha-D-mannosyl)7-beta-D-mannosyl-diacetylchitobiosyl-L-asparagine, isoform A (protein) + glucose + mannose  (Golgi apparatus) Closed in the default model.

54. MAR07304
   glucosyl-(alpha-D-mannosyl)7-beta-D-mannosyl-diacetylchitobiosyl-L-asparagine, isoform C (protein) + 2 H2O → (alpha-D-mannosyl)6-beta-D-mannosyl-diacetylchitobiosyl-L-asparagine (protein) (C) + glucose + mannose  (Golgi apparatus) Closed in the default model.

55. MAR07305
   glucosyl-(alpha-D-mannosyl)7-beta-D-mannosyl-diacetylchitobiosyl-L-asparagine, isoform B (protein) + 2 H2O → (alpha-D-mannosyl)6-beta-D-mannosyl-diacetylchitobiosyl-L-asparagine (protein) (B2) + glucose + mannose  (Golgi apparatus) Closed in the default model.

56. MAR07317, EC 3.2.1.113
   (alpha-D-mannosyl)6-beta-D-mannosyl-diacetylchitobiosyl-L-asparagine (protein) (B2) + H2O → (alpha-D-mannosyl)5-beta-D-mannosyl-diacetylchitobiosyl-L-asparagine (protein) (B1) + mannose  (Golgi apparatus)
   Genes: MAN1A1 or MAN1C1 or MAN1B1 or MAN1A2 Closed in the default model.

57. MAR07321, EC 3.2.1.113
   (alpha-D-mannosyl)5-beta-D-mannosyl-diacetylchitobiosyl-L-asparagine (protein) (B1) + H2O → (alpha-D-mannosyl)4-beta-D-mannosyl-diacetylchitobiosyl-L-asparagine (protein) + mannose  (Golgi apparatus)
   Genes: MAN1A1 or MAN1C1 or MAN1B1 or MAN1A2

58. MAR07318, EC 3.2.1.113
   (alpha-D-mannosyl)6-beta-D-mannosyl-diacetylchitobiosyl-L-asparagine (protein) (B2) + H2O → (alpha-D-mannosyl)5-beta-D-mannosyl-diacetylchitobiosyl-L-asparagine (protein) (B2) + mannose  (Golgi apparatus)
   Genes: MAN1A1 or MAN1C1 or MAN1B1 or MAN1A2 Closed in the default model.

59. MAR07322, EC 3.2.1.113
   (alpha-D-mannosyl)5-beta-D-mannosyl-diacetylchitobiosyl-L-asparagine (protein) (B2) + H2O → (alpha-D-mannosyl)4-beta-D-mannosyl-diacetylchitobiosyl-L-asparagine (protein) + mannose  (Golgi apparatus)
   Genes: MAN1A1 or MAN1C1 or MAN1B1 or MAN1A2 Closed in the default model.

60. MAR07306
   glucosyl-(alpha-D-mannosyl)6-beta-D-mannosyl-diacetylchitobiosyl-L-asparagine (protein) + 2 H2O → (alpha-D-mannosyl)5-beta-D-mannosyl-diacetylchitobiosyl-L-asparagine (protein) (B1) + glucose + mannose  (Golgi apparatus)

61. MAR07308, EC 3.2.1.113
   (alpha-D-mannosyl)8-beta-D-mannosyl-diacetylchitobiosyl-L-asparagine (protein) + H2O → (alpha-D-mannosyl)7-beta-D-mannosyl-diacetylchitobiosyl-L-asparagine, isoform A (protein) + mannose  (Golgi apparatus)
   Genes: MAN1A1 or MAN1C1 or MAN1B1 or MAN1A2 Closed in the default model.

62. MAR07309, EC 3.2.1.113
   (alpha-D-mannosyl)8-beta-D-mannosyl-diacetylchitobiosyl-L-asparagine (protein) + H2O → (alpha-D-mannosyl)7-beta-D-mannosyl-diacetylchitobiosyl-L-asparagine, isoform C (protein) + mannose  (Golgi apparatus)
   Genes: MAN1A1 or MAN1C1 or MAN1B1 or MAN1A2 Closed in the default model.

63. MAR07314, EC 3.2.1.113
   (alpha-D-mannosyl)7-beta-D-mannosyl-diacetylchitobiosyl-L-asparagine, isoform C (protein) + H2O → (alpha-D-mannosyl)6-beta-D-mannosyl-diacetylchitobiosyl-L-asparagine (protein) (C) + mannose  (Golgi apparatus)
   Genes: MAN1A1 or MAN1C1 or MAN1B1 or MAN1A2 Closed in the default model.

64. MAR07311, EC 3.2.1.113
   (alpha-D-mannosyl)7-beta-D-mannosyl-diacetylchitobiosyl-L-asparagine, isoform B (protein) + H2O → (alpha-D-mannosyl)6-beta-D-mannosyl-diacetylchitobiosyl-L-asparagine (protein) (B1) + mannose  (Golgi apparatus)
   Genes: MAN1A1 or MAN1C1 or MAN1B1 or MAN1A2 Closed in the default model.

65. MAR07316, EC 3.2.1.113
   (alpha-D-mannosyl)6-beta-D-mannosyl-diacetylchitobiosyl-L-asparagine (protein) (B1) + H2O → (alpha-D-mannosyl)5-beta-D-mannosyl-diacetylchitobiosyl-L-asparagine (protein) (B1) + mannose  (Golgi apparatus)
   Genes: MAN1A1 or MAN1C1 or MAN1B1 or MAN1A2 Closed in the default model.

66. MAR07312, EC 3.2.1.113
   (alpha-D-mannosyl)7-beta-D-mannosyl-diacetylchitobiosyl-L-asparagine, isoform B (protein) + H2O → (alpha-D-mannosyl)6-beta-D-mannosyl-diacetylchitobiosyl-L-asparagine (protein) (B2) + mannose  (Golgi apparatus)
   Genes: MAN1A1 or MAN1C1 or MAN1B1 or MAN1A2 Closed in the default model.

67. MAR07580, EC 3.2.1.51
   H2O + PA6 → 6-deoxy-L-galactose + de-Fuc form of PA6  (extracellular)
   Genes: FUCA2 or FUCA1 Closed in the default model.

68. MAR07582, EC 3.2.1.51
   H2O + PA6 → 6-deoxy-L-galactose + de-Fuc form of PA6  (lysosome)
   Genes: FUCA2 or FUCA1 Closed in the default model.

69. MAR07574, EC 3.5.1.26
   de-Fuc form of PA6 + H2O → [protein]-L-asparagine + de-Fuc form of PA6 (wo peptide linkage)  (lysosome)
   Genes: AGA Closed in the default model.

70. MAR07575, EC 3.2.1.96
   de-Fuc form of PA6 (wo peptide linkage) + H2O → de-Fuc, GlcNAc removed PA6 (wo peptide linkage) + N-acetylglucosamine  (lysosome)
   Genes: ENGASE

71. MAR07576, EC 3.4.16.5, 3.2.1.18, 3.2.1.23
   de-Fuc, GlcNAc removed PA6 (wo peptide linkage) + 2 H2O → l2n2m2mn + 2 N-acetylneuraminate  (lysosome)
   Genes: CTSA or NEU2 or NEU3 or GLB1 or NEU4 or NEU1

72. MAR07577, EC 3.1.6.4, 3.2.1.18, 3.2.1.23, 3.4.16.5
   2 H2O + l2n2m2mn → 2 galactose + n2m2mn  (lysosome)
   Genes: CTSA and GALNS and GLB1 and NEU1

73. MAR07578, EC 3.2.1.52
   2 H2O + n2m2mn → (alpha-D-mannosyl)2-beta-D-mannosyl-N-acetylglucosamine + 2 N-acetylglucosamine  (lysosome)
   Genes: HEXB or HEXD or HEXA

74. MAR07428, EC 3.2.1.24
   (alpha-D-mannosyl)2-beta-D-mannosyl-N-acetylglucosamine + 2 H2O → beta-1,4-mannose-N-acetylglucosamine + 2 mannose  (lysosome)
   Genes: MAN2B2 or MAN2B1 or MAN2C1

75. MAR07429, EC 3.2.1.25
   beta-1,4-mannose-N-acetylglucosamine + H2O → mannose + N-acetylglucosamine  (lysosome)
   Genes: MANBA

76. MAR07585, EC 3.5.1.26
   H2O + n2m2nmasn → [protein]-L-asparagine + n2m2nm  (lysosome)
   Genes: AGA

77. MAR07586
   H2O + n2m2nm → n2m2nmn + N-acetylglucosamine  (lysosome)
   Genes: ENGASE

78. MAR07587, EC 3.2.1.52
   3 H2O + n2m2nmn → (alpha-D-mannosyl)2-beta-D-mannosyl-N-acetylglucosamine + 3 N-acetylglucosamine  (lysosome)
   Genes: HEXB or HEXD or HEXA

79. MAR01532, EC 2.5.1.10
   PPi + trans,trans,cis-geranyl-geranyl-pp ⇌ dimethylallyl-PP + farnesyl-PP  (cytosol)
   Genes: GGPS1 or FDPS
   Evidence: PMID 9741684, 9054372

80. Farnesyltranstransferase (Trans, Trans, Cis-Geranylgeranyl Diphosphate-Generating), EC 6.3.2.17
   farnesyl-PP + isopentenyl-pPP → PPi + trans,trans,cis-geranyl-geranyl-pp  (cytosol) Closed in the default model.

81. MAR07254, EC 2.5.1.87
   16 isopentenyl-pPP + trans,trans,cis-geranyl-geranyl-pp → dehydrodolichol-diphosphate + 16 PPi  (cytosol)
   Genes: DHDDS

82. MAR07258
   dehydrodolichol-diphosphate + H2O → dehydrodolichol-phosphate + H+ + Pi  (cytosol)

83. MAR07259
   dehydrodolichol-phosphate + H2O → dehydrodolichol + Pi  (cytosol)

84. MAR07260
   dehydrodolichol + H+ + NADPH → dolichol + NADP+  (cytosol)

Genes: GGPS1, FDPS, DHDDS, ALG10, DOLK, DPAGT1, ALG13, ALG14, ALG1, ALG2, ALG11, DPM1, DPM2, DPM3, ALG12, ALG3, ALG9, ALG5, ALG6, ALG8, ALG10B, RPN2, DAD1, STT3A, RPN1, DDOST, TUSC3, STT3B, MOGS, GANAB, MAN1A1, MAN1C1, MAN1B1, MAN1A2, MGAT1, MAN2A1, MAN2A2, MGAT2, MGAT3, MGAT4A, MGAT4B, MGAT4C, MGAT5, FUT8, B4GALT1, B4GALT2, B4GALT5, B4GALT3, ST6GAL1, ST6GAL2, MAN2B2, MAN2B1, MAN2C1, MANBA, AGA, ENGASE, CTSA, NEU2, NEU3, GLB1, NEU4, NEU1, GALNS, HEXB, HEXD, HEXA, FUCA2, FUCA1, DOLPP1